A KEGG organism pathway
Organism: Listeria ivanovii subsp. ivanovii PAM 55 (Prokaryotes > Bacteria > Bacilli > Listeria)
Projected from a reference pathway through KEGG orthologs, so not all of it need apply to this organism.

[Reaction sequence 1]
Step 1: ADP => dADP. dADP + Thioredoxin disulfide + H2O <=> Thioredoxin + ADP (R02017, EC 1.17.4.1). Catalysed by ribonucleoside-diphosphate reductase alpha chain: LIV_2145; ribonucleoside-diphosphate reductase beta chain: LIV_2144.
Step 2: dADP <=> dATP. ATP + dADP <=> ADP + dATP (R01137, EC 2.7.4.6). Catalysed by nucleoside-diphosphate kinase: ndk (LIV_1909).
Step 3: New starting compound: GDP => dGDP. dGDP + Thioredoxin disulfide + H2O <=> GDP + Thioredoxin (R02019, EC 1.17.4.1). Catalysed by ribonucleoside-diphosphate reductase alpha chain: LIV_2145; ribonucleoside-diphosphate reductase beta chain: LIV_2144.
Step 4: dGDP <=> dGTP. ATP + dGDP <=> ADP + dGTP (R01857, EC 2.7.4.6). Catalysed by nucleoside-diphosphate kinase: ndk.
Step 5: New starting compound: CDP => dCDP. dCDP + Thioredoxin disulfide + H2O <=> Thioredoxin + CDP (R02024, EC 1.17.4.1). Catalysed by ribonucleoside-diphosphate reductase alpha chain: LIV_2145; ribonucleoside-diphosphate reductase beta chain: LIV_2144.
Step 6: dCDP <=> dCTP. ATP + dCDP <=> ADP + dCTP (R02326, EC 2.7.4.6). Catalysed by nucleoside-diphosphate kinase: ndk.
Step 7: New starting compound: UDP <=> dUDP. dUDP + Thioredoxin disulfide + H2O <=> Thioredoxin + UDP (R02018, EC 1.17.4.1). Catalysed by ribonucleoside-diphosphate reductase alpha chain: LIV_2145; ribonucleoside-diphosphate reductase beta chain: LIV_2144.
Step 8: dUDP <=> dUTP. ATP + dUDP <=> ADP + dUTP (R02331, EC 2.7.4.6). Catalysed by nucleoside-diphosphate kinase: ndk.

[Reaction sequence 2]
Step 1: UDP <=> dUDP. Reaction R02018 (LIV_2145, LIV_2144), as in step 7 of reaction sequence 1.
Step 2: dUDP <=> dUTP. Reaction R02331 (ndk), as in step 8 of reaction sequence 1.
Step 3: dUTP => dUMP. dUTP + H2O <=> dUMP + Diphosphate (R02100, EC 3.6.1.23). Catalysed by dUTP diphosphatase: LIV_1667.
Step 4: dUMP => dTMP. dUMP + 5,10-Methylenetetrahydrofolate <=> Dihydrofolate + dTMP (R02101, EC 2.1.1.45). Catalysed by thymidylate synthase: LIV_1852.
Step 5: dTMP => dTDP. ATP + dTMP <=> ADP + dTDP (R02094, EC 2.7.4.9). Catalysed by dTMP kinase: LIV_2616.
Step 6: dTDP <=> dTTP. ATP + dTDP <=> ADP + dTTP (R02093, EC 2.7.4.6). Catalysed by nucleoside-diphosphate kinase: ndk.

[Reaction sequence 3]
Step 1: IMP => Xanthosine 5'-phosphate. IMP + NAD+ + H2O <=> Xanthosine 5'-phosphate + NADH + H+ (R01130, EC 1.1.1.205). Catalysed by IMP dehydrogenase: LIV_0114, guaB (LIV_2710).
Step 2: Xanthosine 5'-phosphate => GMP. ATP + Xanthosine 5'-phosphate + Ammonia <=> AMP + Diphosphate + GMP (R01230, EC 6.3.5.2). Catalysed by GMP synthase (glutamine-hydrolysing): guaA (LIV_1037). Alternatively: ATP + Xanthosine 5'-phosphate + L-Glutamine + H2O <=> AMP + Diphosphate + GMP + L-Glutamate (R01231, EC 6.3.5.2). Catalysed by GMP synthase (glutamine-hydrolysing): guaA.
Step 3: GMP <=> GDP. ATP + GMP <=> ADP + GDP (R00332, EC 2.7.4.8). Catalysed by guanylate kinase: LIV_1803.
Step 4: GDP <=> GTP. ATP + GDP <=> ADP + GTP (R00330, EC 2.7.4.6). Catalysed by nucleoside-diphosphate kinase: ndk.

[Reaction sequence 4]
Step 1: UMP <=> UDP. ATP + UMP <=> ADP + UDP (R00158, EC 2.7.4.22). Catalysed by uridylate kinase: smbA (LIV_1264).
Step 2: UDP <=> UTP. ATP + UDP <=> ADP + UTP (R00156, EC 2.7.4.6). Catalysed by nucleoside-diphosphate kinase: ndk.
Step 3: UTP => CTP. ATP + UTP + Ammonia <=> ADP + Orthophosphate + CTP (R00571, EC 6.3.4.2). Catalysed by CTP synthase: pyrG (LIV_2472). Alternatively: ATP + UTP + L-Glutamine + H2O <=> ADP + Orthophosphate + CTP + L-Glutamate (R00573, EC 6.3.4.2). Catalysed by CTP synthase: pyrG.
Step 4: CTP <=> CDP. ATP + CDP <=> ADP + CTP (R00570, EC 2.7.4.6). Catalysed by nucleoside-diphosphate kinase: ndk.

[Reaction sequence 5]
Step 1: IMP => N6-(1,2-Dicarboxyethyl)-AMP. GTP + IMP + L-Aspartate <=> GDP + Orthophosphate + N6-(1,2-Dicarboxyethyl)-AMP (R01135, EC 6.3.4.4). Catalysed by adenylosuccinate synthase: purA (LIV_0053).
Step 2: N6-(1,2-Dicarboxyethyl)-AMP => AMP. N6-(1,2-Dicarboxyethyl)-AMP <=> Fumarate + AMP (R01083, EC 4.3.2.2). Catalysed by adenylosuccinate lyase: purB (LIV_1750).
Step 3: AMP <=> ADP. ATP + AMP <=> 2 ADP (R00127, EC 2.7.4.3). Catalysed by adenylate kinase: adk (LIV_2522).
Step 4: ADP <=> ATP. ATP + NDP <=> ADP + Nucleoside triphosphate (R00331, EC 2.7.4.6). Catalysed by nucleoside-diphosphate kinase: ndk.

[Further reactions]
* Adenosine => Inosine. Adenosine + H2O <=> Inosine + Ammonia (R01560, EC 3.5.4.4). Catalysed by adenosine deaminase: LIV_0695, LIV_2735.
* Inosine <=> Hypoxanthine. Inosine + Orthophosphate <=> Hypoxanthine + alpha-D-Ribose 1-phosphate (R01863, EC 2.4.2.1). Catalysed by purine-nucleoside phosphorylase: pnp (LIV_1933), LIV_2734; purine-nucleoside phosphorylase: deoD (LIV_1832).
* Guanosine <=> Guanine. Guanosine + Orthophosphate <=> Guanine + alpha-D-Ribose 1-phosphate (R02147, EC 2.4.2.1). Catalysed by purine-nucleoside phosphorylase: pnp, LIV_2734; purine-nucleoside phosphorylase: deoD.
* Adenine <=> AMP. AMP + Diphosphate <=> Adenine + 5-Phospho-alpha-D-ribose 1-diphosphate (R00190, EC 2.4.2.7). Catalysed by adenine phosphoribosyltransferase: apt (LIV_1480).
* Adenine => Hypoxanthine. Adenine + H2O <=> Hypoxanthine + Ammonia (R01244, EC 3.5.4.2). Catalysed by adenine deaminase: adeC (LIV_1718).
* dGTP => Deoxyguanosine. dGTP + H2O <=> Deoxyguanosine + Triphosphate (R01856, EC 3.1.5.1). Catalysed by dGTPase: LIV_2575.
* Deoxyguanosine <=> Guanine. Deoxyguanosine + Orthophosphate <=> Guanine + 2-Deoxy-D-ribose 1-phosphate (R01969, EC 2.4.2.1). Catalysed by purine-nucleoside phosphorylase: pnp, LIV_2734; purine-nucleoside phosphorylase: deoD.
* Guanine => GMP. GMP + Diphosphate <=> Guanine + 5-Phospho-alpha-D-ribose 1-diphosphate (R01229, EC 2.4.2.22). Catalysed by xanthine phosphoribosyltransferase: LIV_1862.
* dGMP <=> dGDP. ATP + dGMP <=> ADP + dGDP (R02090, EC 2.7.4.8). Catalysed by guanylate kinase: LIV_1803.
* Uracil => UMP. UMP + Diphosphate <=> Uracil + 5-Phospho-alpha-D-ribose 1-diphosphate (R00966, EC 2.4.2.9). Catalysed by uracil phosphoribosyltransferase: upp (LIV_2448); pyrimidine operon attenuation protein / uracil phosphoribosyltransferase: pyrR (LIV_1816).
* Uridine => UMP. ATP + Uridine <=> ADP + UMP (R00964, EC 2.7.1.48). Catalysed by uridine kinase: udk (LIV_1453).
* Uridine => UMP. GTP + Uridine <=> GDP + UMP (R00968, EC 2.7.1.48). Catalysed by uridine kinase: udk.
* Uridine <=> Uracil. Uridine + Orthophosphate <=> Uracil + alpha-D-Ribose 1-phosphate (R01876, EC 2.4.2.2). Catalysed by pyrimidine-nucleoside phosphorylase: pdp (LIV_1974).
* Cytidine => CMP. ATP + Cytidine <=> ADP + CMP (R00513, EC 2.7.1.48). Catalysed by uridine kinase: udk.
* CMP <=> CDP. ATP + CMP <=> ADP + CDP (R00512, EC 2.7.4.25). Catalysed by CMP/dCMP kinase: cmk (LIV_1919).
* Cytidine => CMP. GTP + Cytidine <=> GDP + CMP (R00517, EC 2.7.1.48). Catalysed by uridine kinase: udk.
* Cytidine => Uridine. Cytidine + H2O <=> Uridine + Ammonia (R01878, EC 3.5.4.5). Catalysed by cytidine deaminase: LIV_1420.
* Cytidine <=> Cytosine. Cytidine + Orthophosphate <=> Cytosine + alpha-D-Ribose 1-phosphate (R02296, EC 2.4.2.2). Catalysed by pyrimidine-nucleoside phosphorylase: pdp.
* dCMP => dUMP. dCMP + H2O <=> dUMP + Ammonia (R01663, EC 3.5.4.12). Catalysed by dCMP deaminase: comEB (LIV_1439).
* dUMP => dUDP. ATP + dUMP <=> ADP + dUDP (R02098, EC 2.7.4.9). Catalysed by dTMP kinase: LIV_2616.
* Deoxyuridine => dUMP. ATP + Deoxyuridine <=> ADP + dUMP (R02099, EC 2.7.1.21). Catalysed by thymidine kinase: LIV_2454.
* dCMP <=> dCDP. ATP + dCMP <=> ADP + dCDP (R01665, EC 2.7.4.25). Catalysed by CMP/dCMP kinase: cmk.
* Deoxycytidine => Deoxyuridine. Deoxycytidine + H2O <=> Deoxyuridine + Ammonia (R02485, EC 3.5.4.5). Catalysed by cytidine deaminase: LIV_1420.
* Thymidine => dTMP. ATP + Thymidine <=> ADP + dTMP (R01567, EC 2.7.1.21). Catalysed by thymidine kinase: LIV_2454.
* Thymidine <=> Thymine. Thymidine + Orthophosphate <=> Thymine + 2-Deoxy-D-ribose 1-phosphate (R01570, EC 2.4.2.2). Catalysed by pyrimidine-nucleoside phosphorylase: pdp.
* Adenosine <=> Adenine. Adenosine + Orthophosphate <=> Adenine + alpha-D-Ribose 1-phosphate (R01561, EC 2.4.2.1). Catalysed by purine-nucleoside phosphorylase: pnp, LIV_2734; purine-nucleoside phosphorylase: deoD.
* Xanthine => Xanthosine 5'-phosphate. Xanthosine 5'-phosphate + Diphosphate <=> Xanthine + 5-Phospho-alpha-D-ribose 1-diphosphate (R02142, EC 2.4.2.22). Catalysed by xanthine phosphoribosyltransferase: LIV_1862.
* Xanthosine <=> Xanthine. Xanthosine + Orthophosphate <=> Xanthine + alpha-D-Ribose 1-phosphate (R02297, EC 2.4.2.1). Catalysed by purine-nucleoside phosphorylase: pnp, LIV_2734; purine-nucleoside phosphorylase: deoD.
* ATP => dATP. ATP + Formate <=> dATP + CO2 + H2O (R11634, EC 1.1.98.6). Catalysed by ribonucleoside-triphosphate reductase (formate): LIV_0256.
* GTP => dGTP. GTP + Formate <=> dGTP + CO2 + H2O (R11633, EC 1.1.98.6). Catalysed by ribonucleoside-triphosphate reductase (formate): LIV_0256.
* UTP => dUTP. UTP + Formate <=> dUTP + CO2 + H2O (R11635, EC 1.1.98.6). Catalysed by ribonucleoside-triphosphate reductase (formate): LIV_0256.
* CTP => dCTP. CTP + Formate <=> dCTP + CO2 + H2O (R11636, EC 1.1.98.6). Catalysed by ribonucleoside-triphosphate reductase (formate): LIV_0256.
* dIDP <=> dITP. ATP + dIDP <=> ADP + dITP (R03530, EC 2.7.4.6). Catalysed by nucleoside-diphosphate kinase: ndk.
* Deoxyinosine <=> Hypoxanthine. Deoxyinosine + Orthophosphate <=> Hypoxanthine + 2-Deoxy-D-ribose 1-phosphate (R02748, EC 2.4.2.1). Catalysed by purine-nucleoside phosphorylase: pnp, LIV_2734; purine-nucleoside phosphorylase: deoD.
* IDP <=> ITP. ATP + IDP <=> ADP + ITP (R00722, EC 2.7.4.6). Catalysed by nucleoside-diphosphate kinase: ndk.
* dAMP <=> dADP. ATP + dAMP <=> ADP + dADP (R01547, EC 2.7.4.3). Catalysed by adenylate kinase: adk.
* Deoxyadenosine => Deoxyinosine. Deoxyadenosine + H2O <=> Deoxyinosine + Ammonia (R02556, EC 3.5.4.4). Catalysed by adenosine deaminase: LIV_0695, LIV_2735.
* Deoxyadenosine <=> Adenine. Deoxyadenosine + Orthophosphate <=> Adenine + 2-Deoxy-D-ribose 1-phosphate (R02557, EC 2.4.2.1). Catalysed by purine-nucleoside phosphorylase: pnp, LIV_2734; purine-nucleoside phosphorylase: deoD.

The pathway described above: Nucleotide metabolism - Listeria ivanovii subsp. ivanovii PAM 55
KEGG pathway liv01232
Class: Pathway map

[Modules complete in this genome]
* Adenine ribonucleotide biosynthesis, IMP => ADP,ATP (M00049)
* Guanine ribonucleotide biosynthesis, IMP => GDP,GTP (M00050)
* Pyrimidine ribonucleotide biosynthesis, UMP => UDP/UTP,CDP/CTP (M00052)
* Deoxyribonucleotide biosynthesis, ADP/GDP/CDP/UDP => dATP/dGTP/dCTP/dUTP (M00053)
* Pyrimidine deoxyribonucleotide biosynthesis, UDP => dTTP (M00938)
